Flagellar assembly - Escherichia coli O111:H- 11128 (EHEC)
KEGG pathway eoi02040
Organism: Escherichia coli O111:H- 11128 (EHEC) (Prokaryotes > Bacteria > Enterobacteria > Escherichia)
Projected from a reference pathway through KEGG orthologs, so not all of it need apply to this organism.
Class: Cellular Processes > Cell motility

Genes
* fliE (ECO111_2519): flagellar basal-body component protein FliE [K02408]
* lfiE (ECO111_0260): predicted lateral flagellar basal-body component protein [K02408]
* fliF (ECO111_2520): flagellar basal-body MS-ring and collar protein FliF [K02409]
* lfiF (ECO111_0261): predicted lateral flagellar basal-body M-ring and collar protein [K02409]
* fliG (ECO111_2521): flagellar motor switching and energizing component protein FliG [K02410]
* lfiG (ECO111_0262): predicted lateral flagellar motor switching and energizing component protein [K02410]
* fliH (ECO111_2522): flagellar biosynthesis protein FliH [K02411]
* lfiH (ECO111_0263): predicted lateral flagellar biosynthesis protein [K02411]
* fliI (ECO111_2523): flagellum-specific ATP synthase FliI [K02412; EC 7.4.2.8]
* lfiI (ECO111_0264): predicted lateral flagellum-specific ATP synthase [K02412; EC 7.4.2.8]
* fliJ (ECO111_2524): flagellar protein FliJ [K02413]
* fliK (ECO111_2525): flagellar hook-length control protein FliK [K02414]
* lafE (ECO111_0290): predicted lateral flagellar hook-length control protein [K02414]
* fliL (ECO111_2526): flagellar biosynthesis protein FliL [K02415]
* lafF (ECO111_0291): predicted lateral flagellar biogenesis protein [K02415]
* fliM (ECO111_2527): flagellar motor switching and energizing component FliM [K02416]
* lfiM (ECO111_0258): predicted lateral flagellar export/assembly protein [K02416]
* fliN (ECO111_2528): flagellar motor switching and energizing component FliN [K02417]
* lfiN (ECO111_0257): predicted lateral flagellar motor switching and energizing component [K02417]
* fliO (ECO111_2529): flagellar biosynthesis protein FliO [K02418]
* fliP (ECO111_2530): flagellar biosynthesis protein FliP [K02419]
* lfiP (ECO111_0256): predicted lateral flagellar biosynthesis protein [K02419]
* fliQ (ECO111_2531): flagellar biosynthesis protein FliQ [K02420]
* lfiQ (ECO111_0255): predicted lateral flagellar biosynthesis protein [K02420]
* fliR (ECO111_2532): flagellar export pore protein FliR [K02421]
* lfiR (ECO111_0254): predicted lateral flagellar export pore protein [K02421]
* flhE (ECO111_2464): conserved predicted protein [K03516]
* flhA (ECO111_2465): predicted flagellar export pore protein FlhA [K02400]
* lfhA (ECO111_0252): predicted lateral flagellar system protein [K02400]
* flhB (ECO111_2466): predicted flagellar export pore protein FlhB [K02401]
* lfhB (ECO111_0253): predicted lateral flagellar export pore protein [K02401]
* flgA (ECO111_1349): assembly protein FlgA for flagellar basal-body periplasmic P ring [K02386]
* lfgA (ECO111_0271): predicted lateral flagellar P-ring addition protein [K02386]
* flgB (ECO111_1350): flagellar component FlgB of cell-proximal portion of basal-body rod [K02387]
* lfgB (ECO111_0272): predicted lateral flagellar rod protein [K02387]
* flgC (ECO111_1351): flagellar component FlgC of cell-proximal portion of basal-body rod [K02388]
* lfgC (ECO111_0273): predicted lateral flagellar component of cell-proximal portion of basal-body rod [K02388]
* flgD (ECO111_1352): flagellar hook assembly protein FlgD [K02389]
* lfgD (ECO111_0274): predicted lateral flagellar hook assembly protein [K02389]
* flgE (ECO111_1353): flagellar hook protein FlgE [K02390]
* lfgE (ECO111_0275): predicted lateral flagellar hook protein [K02390]
* flgF (ECO111_1354): flagellar component FlgF of cell-proximal portion of basal-body rod [K02391]
* lfgF (ECO111_0276): predicted lateral flagellar component of cell-proximal portion of basal-body rod [K02391]
* flgG (ECO111_1355): flagellar component FlgG of cell-distal portion of basal-body rod [K02392]
* lfgG (ECO111_0277): predicted lateral flagellar component of cell-distal portion of basal-body rod [K02392]
* flgH (ECO111_1356): flagellar protein FlgH of basal-body outer-membrane L ring [K02393]
* lfgH (ECO111_0278): predicted lateral flagellar protein of basal-body outer-membrane L ring [K02393]
* flgI (ECO111_1357): predicted flagellar basal body protein [K02394]
* lfgI (ECO111_0279): predicted lateral flagellar P-ring protein [K02394]
* flgJ (ECO111_1358): muramidase FlgJ [K02395]
* lfgJ (ECO111_0280): predicted lateral flagellar peptidoglycan hydrolase [K02395]
* flgK (ECO111_1359): flagellar hook-filament junction protein FlgK [K02396]
* flgL (ECO111_1360): flagellar hook-filament junction protein FlgL [K02397]
* lfgL (ECO111_0283): predicted lateral flagellar hook-filament junction protein [K02397]
* fliC (ECO111_2503): flagellin [K02406]
* lafA (ECO111_0286): predicted lateral flagellin [K02406]
* fliD (ECO111_2504): flagellar filament capping protein FliD [K02407]
* lafB (ECO111_0287): predicted lateral flagellar filament capping protein [K02407]
* fliS (ECO111_2507): flagellar protein FliS, potentiates polymerization [K02422]
* lafC (ECO111_0288): predicted lateral flagellar protein, potentiates polymerization [K02422]
* fliT (ECO111_2508): predicted chaperone FliT [K02423]
* motA (ECO111_2476): proton conductor component MotA [K02556]
* lafT (ECO111_0293): predicted lateral flagellar motor protein [K02556]
* motB (ECO111_2475): MotB protein [K02557]
* lafU (ECO111_0294): predicted lateral flagellar motor protein [K02557]
* flgM (ECO111_1348): anti-sigma factor FlgM [K02398]
* lfgM (ECO111_0270): predicted lateral flagellar anti-sigma factor 28 protein [K02398]
* flgN (ECO111_1347): export chaperone FlgN [K02399]
* lfgN (ECO111_0269): predicted lateral flagellar chaperone protein [K02399]
* fliY (ECO111_2500): putative periplasmic binding transport protein FliY [K02424]
* fliZ (ECO111_2501): predicted regulator of FliA activity [K02425]
* rpoD (ECO111_3890): RNA polymerase, sigma 70 factor [K03086]
* flhD (ECO111_2478): DNA-binding transcriptional dual regulator with FlhC [K02403]
* flhC (ECO111_2477): DNA-binding transcriptional dual regulator FlhC with FlhD [K02402]
* rpoN (ECO111_4027): RNA polymerase, sigma 54 factor [K03092]
* lafK (ECO111_0259): predicted lateral flagellar RpoN-interacting regulatory protein [K10943]
* fliA (ECO111_2502): RNA polymerase, sigma 28 factor [K02405]
* lafS (ECO111_0292): predicted RNA polymerase, sigma 28 factor [K02405]
